Model Exported from COBRA Toolbox (duartetorreserick/Genome-scale_metabolic_reconstruction): Sulfur metabolism
Organism: an organism or community that the file does not name
3 reactions and 8 genes.
The model file names no subsystems; reactions are grouped by the subsystem or pathway that their identifiers have in BiGG, VMH, KEGG or MetaCyc, so a group may be only a fragment of its pathway.

- H2O + adenosine 5'-phosphosulfate → 2 H+ + AMP + sulfate in the cytosol. Adenylylsulfate sulfohydrolase (EC 3.6.2.1), encoded by G_PHVUL.010G073200 or G_PHVUL.010G073400 or G_PHVUL.009G240300 or G_PHVUL.008G134700 or G_PHVUL.004G053100 or G_PHVUL.002G062701.
- H2O + oxygen + S-sulfanylglutathione → 2 H+ + glutathione + sulfite in the cytosol. Sulfur:oxygen oxidoreductase (EC 1.13.11.18), encoded by G_PHVUL.005G062700.
- 2 glutathione + adenosine 5'-phosphosulfate → 2 H+ + AMP + sulfite + glutathione disulfide in the cytosol. 1.8.4.9-RXN, encoded by G_PHVUL.006G149200.

Genes: G_PHVUL.010G073200, G_PHVUL.010G073400, G_PHVUL.009G240300, G_PHVUL.008G134700, G_PHVUL.004G053100, G_PHVUL.002G062701, G_PHVUL.005G062700, G_PHVUL.006G149200